SRR9275549.asm1 (Gibbons-Lab/2021_microbiome_course_data): Thiamine metabolism
Organism: an organism or community that the file does not name
3 reactions and 2 genes.
The model file names no subsystems; reactions are grouped by the subsystem or pathway that their identifiers have in BiGG, VMH, KEGG or MetaCyc, so a group may be only a fragment of its pathway.

- 5-amino-1-(5-phospho-D-ribosyl)imidazole + 2 H+ → 4-Amino-5-hydroxymethyl-2-methylpyrimidine + Glycolaldehyde + Phosphate in the cytosol. 4 amino 5 hydroxymethyl 2 methylpyrimidine synthetase, encoded by k141_81_25. MetaNetX MNXR95632.
- L-Cysteine + 1-deoxy-D-xylulose + Oxidized ferredoxin + L-Tyrosine → 4-Hydroxy-benzyl alcohol + 4-Methyl-5-(2-hydroxyethyl)-thiazole + CO2 + Reduced ferredoxin + H2O + 2 H+ + Ammonium + Pyruvate in the cytosol. Thiazole synthesis from xylulose, encoded by k141_81_26. MetaNetX MNXR104863.
- H2O + Thiamin → 4-Amino-5-hydroxymethyl-2-methylpyrimidine + 4-Methyl-5-(2-hydroxyethyl)-thiazole + H+ in the cytosol. Thiaminase (EC 3.5.99.2), no gene assigned. MetaNetX MNXR138876.